A KEGG organism pathway
Organism: Streptococcus suis D9 (serotype 7) (Prokaryotes > Bacteria > Bacilli > Streptococcus)
Projected from a reference pathway through KEGG orthologs, so not all of it need apply to this organism.

[Reactions]
  1-Acyl-sn-glycerol 3-phosphate => Phosphatidate. Phosphatidate + CoA <=> 1-Acyl-sn-glycerol 3-phosphate + Acyl-CoA (R02241, EC 2.3.1.51). Catalysed by 1-acyl-sn-glycerol-3-phosphate acyltransferase: SSUD9_0821.
  Acyl phosphate + sn-Glycerol 3-phosphate => 1-Acyl-sn-glycerol 3-phosphate. Acyl phosphate + sn-Glycerol 3-phosphate <=> 1-Acyl-sn-glycerol 3-phosphate + Orthophosphate (R12241, EC 2.3.1.275). Catalysed by acyl phosphate:glycerol-3-phosphate acyltransferase: SSUD9_0913.
  1,2-Diacyl-sn-glycerol => Phosphatidate. ATP + 1,2-Diacyl-sn-glycerol <=> ADP + Phosphatidate (R02240, EC 2.7.1.107). Catalysed by diacylglycerol kinase (ATP): yegS (SSUD9_1342).
  Diglucosyldiacylglycerol => Glycerophosphoglycoglycerolipid. Phosphatidylglycerol + Diglucosyldiacylglycerol <=> 1,2-Diacyl-sn-glycerol + Glycerophosphoglycoglycerolipid (R05081, EC 2.7.8.20). Catalysed by lipoteichoic acid synthase: SSUD9_0723.
  Digalactosyl-diacylglycerol => 1,2-Diacyl-3-beta-D-galactosyl-sn-glycerol. Digalactosyl-diacylglycerol + H2O <=> 1,2-Diacyl-3-beta-D-galactosyl-sn-glycerol + D-Galactose (R04470, EC 3.2.1.22). Catalysed by alpha-galactosidase: SSUD9_0177, SSUD9_1551.
  1,2-Diacyl-sn-glycerol => 1,2-Diacyl-3-alpha-D-glucosyl-sn-glycerol. UDP-glucose + 1,2-Diacyl-sn-glycerol <=> UDP + 1,2-Diacyl-3-alpha-D-glucosyl-sn-glycerol (R10850, EC 2.4.1.337). Catalysed by 1,2-diacylglycerol 3-alpha-glucosyltransferase: SSUD9_0619.
  1,2-Diacyl-3-alpha-D-glucosyl-sn-glycerol => alpha-Kojibiosyldiacylglycerol. UDP-glucose + 1,2-Diacyl-3-alpha-D-glucosyl-sn-glycerol <=> UDP + alpha-Kojibiosyldiacylglycerol (R05164, EC 2.4.1.208). Catalysed by 1,2-diacylglycerol-3-alpha-glucose alpha-1,2-glucosyltransferase: SSUD9_0618.
  alpha-Kojibiosyldiacylglycerol => Glycerophosphoglycoglycerolipid. Phosphatidylglycerol + alpha-Kojibiosyldiacylglycerol <=> 1,2-Diacyl-sn-glycerol + Glycerophosphoglycoglycerolipid (R10849, EC 2.7.8.20). Catalysed by lipoteichoic acid synthase: SSUD9_0723.
  Glycerol <=> Glycerone. Glycerol + NAD+ <=> Glycerone + NADH + H+ (R01034, EC 1.1.1.6). Catalysed by glycerol dehydrogenase: gldA (SSUD9_0884).
  Glycerone => Glycerone phosphate. Phosphoenolpyruvate + Glycerone <=> Pyruvate + Glycerone phosphate (R01012, EC 2.7.1.121). Catalysed by phosphoenolpyruvate---glycerone phosphotransferase subunit DhaK: SSUD9_1975; phosphoenolpyruvate---glycerone phosphotransferase subunit DhaL: SSUD9_1976; phosphoenolpyruvate---glycerone phosphotransferase subunit DhaM: SSUD9_1977.
  D-Glycerate => 2-Phospho-D-glycerate. D-Glycerate + ATP <=> 2-Phospho-D-glycerate + ADP (R08572, EC 2.7.1.165). Catalysed by glycerate 2-kinase: SSUD9_1514.
  Acyl-[acyl-carrier protein] => Acyl phosphate. Acyl-[acyl-carrier protein] + Orthophosphate <=> Acyl phosphate + Acyl-carrier protein (R12240, EC 2.3.1.274). Catalysed by phosphate acyltransferase: plsX (SSUD9_0026).

[Compounds on the reference map, across all species]
UDP-glucose; Acyl-CoA; sn-Glycerol 3-phosphate; D-Glucose 1-phosphate; Glycerone phosphate; Glycerol; Fatty acid; Acyl-[acyl-carrier protein]; Glycerone; 3-Phospho-D-glycerate; D-Glycerate; Phosphatidate; Triacylglycerol; D-Glyceraldehyde; 2-Phospho-D-glycerate; 1,2-Diacyl-sn-glycerol; 1-Acyl-sn-glycerol 3-phosphate; 3-Hydroxypropanal; 1-Acylglycerol; Acyl phosphate; Propane-1,3-diol; 1,2-Diacyl-3-beta-D-galactosyl-sn-glycerol; 3-D-Glucosyl-1,2-diacylglycerol; 2-Acyl-3-O-(beta-D-galactosyl)-sn-glycerol; 1,2-Diacyl-3-[3-(alpha-D-N-acetylneuraminyl)-beta-D-galactosyl]-sn-glycerol; 3-beta-D-Galactosyl-sn-glycerol; Digalactosyl-diacylglycerol; Acyl1-monogalactosyl-diacylglycerol; Diglucosyldiacylglycerol; Glycerophosphoglycoglycerolipid; Lipoteichoic acid; 1,2-Diacyl-3-alpha-D-glucosyl-sn-glycerol; alpha-Kojibiosyldiacylglycerol; UDP-6-sulfoquinovose; Sulfoquinovosyldiacylglycerol; Glycerophosphoglycoglycerolipid; Lipoteichoic acid; 1,2-Diacyl-3-O-[beta-D-galactosyl-(1->6)-beta-D-galactosyl]-sn-glycerol

The pathway described above: Glycerolipid metabolism - Streptococcus suis D9 (serotype 7)
KEGG pathway ssq00561
Class: Metabolism > Lipid metabolism

[Related pathways]
  Glycolysis / Gluconeogenesis; Fatty acid degradation; Glycerophospholipid metabolism
